iOpol (iAMB-RWTH-Aachen/Opol-GSMM): Oxidative Phosphorylation
Organism: an organism or community that the file does not name
12 reactions and 73 genes.
The model file names no subsystems; reactions are grouped by the subsystem or pathway that their identifiers have in BiGG, VMH, KEGG or MetaCyc, so a group may be only a fragment of its pathway.

1. NADH dehydrogenase, mitochondrial, EC 1.6.5.3
   5 H+ [mitochondrion] + NADH [mitochondrion] + Ubiquinone-6 [mitochondrion] => NAD+ [mitochondrion] + Ubiquinol-6 [mitochondrion] + 4 H+ [mitochondrial intermembrane space]
   Genes: OGAPODRAFT_16417 and OGAPODRAFT_23179 and OGAPODRAFT_24356 and OGAPODRAFT_91895 and OGAPODRAFT_6624 and OGAPODRAFT_15277 and OGAPODRAFT_95905 and OGAPODRAFT_77844 and OGAPODRAFT_97752 and OGAPODRAFT_15223 and OGAPODRAFT_16189 and OGAPODRAFT_93707 and OGAPODRAFT_77703 and OGAPODRAFT_16110 and OGAPODRAFT_6084 and OGAPODRAFT_93381 and OGAPODRAFT_16302 and OGAPODRAFT_16084 and OGAPODRAFT_93248 and OGAPODRAFT_92513 and OGAPODRAFT_8819 and OGAPODRAFT_77330 and OGAPODRAFT_78092

2. ATP synthase, Golgi Apparatus, EC 3.6.3.14
   3 H+ [cytosol] + ADP [Golgi apparatus] + Phosphate [Golgi apparatus] => 2 H+ [Golgi apparatus] + ATP [Golgi apparatus] + H2O [Golgi apparatus]
   Genes: OGAPODRAFT_16736 and OGAPODRAFT_16472 and OGAPODRAFT_15060 and OGAPODRAFT_15795 and OGAPODRAFT_15185 and OGAPODRAFT_15287 and OGAPODRAFT_15710 and OGAPODRAFT_83418 and OGAPODRAFT_98358 and OGAPODRAFT_13298 and OGAPODRAFT_94910

3. NADH dehydrogenase, cytosolic/mitochondrial, EC 1.6.99.3
   H+ [cytosol] + Ubiquinone-6 [mitochondrion] + NADH [cytosol] => Ubiquinol-6 [mitochondrion] + NAD+ [cytosol]
   Genes: OGAPODRAFT_16749

4. NADH dehydrogenase, mitochondrial, EC 1.6.99.3
   H+ + NADH + Ubiquinone-6 => NAD+ + Ubiquinol-6  (mitochondrion)
   Genes: OGAPODRAFT_16749 or OGAPODRAFT_17375

5. ATP synthase, mitochondrial, EC 3.6.3.14
   4 H+ [mitochondrial intermembrane space] + Phosphate [mitochondrion] + ADP [mitochondrion] => 3 H+ [mitochondrion] + H2O [mitochondrion] + ATP [mitochondrion]
   Genes: OGAPODRAFT_15376 and OGAPODRAFT_15252 and OGAPODRAFT_16932 and OGAPODRAFT_9364 and OGAPODRAFT_15880 and OGAPODRAFT_95423 and OGAPODRAFT_16047 and OGAPODRAFT_15872 and OGAPODRAFT_7070 and OGAPODRAFT_45471 and OGAPODRAFT_94801 and OGAPODRAFT_15295 and OGAPODRAFT_15872

6. ATP synthase, vacuole, EC 3.6.3.14
   3 H+ [cytosol] + Phosphate [vacuole] + ADP [vacuole] => H2O [vacuole] + 2 H+ [vacuole] + ATP [vacuole]
   Genes: OGAPODRAFT_16753 and OGAPODRAFT_16736 and OGAPODRAFT_16472 and OGAPODRAFT_15060 and OGAPODRAFT_15185 and OGAPODRAFT_15795 and OGAPODRAFT_15287 and OGAPODRAFT_83418 and OGAPODRAFT_13298 and OGAPODRAFT_98358 and OGAPODRAFT_94910 and OGAPODRAFT_15710

7. inorganic diphosphatase, EC 3.6.1.1
   H2O + Diphosphate => H+ + 2 Phosphate  (mitochondrion)
   Genes: OGAPODRAFT_16531

8. succinate dehydrogenase (ubiquinone-6), mitochondrial, EC 1.3.5.1
   Ubiquinone-6 + FADH2 => Ubiquinol-6 + FAD  (mitochondrion)
   Genes: OGAPODRAFT_99253 and OGAPODRAFT_102895 and OGAPODRAFT_15471 and OGAPODRAFT_15785 and OGAPODRAFT_7791

9. thioredoxin reductase (NADPH), EC 1.8.1.9
   H+ + NADPH + Oxidized thioredoxin => NADP + Reduced thioredoxin  (cytosol)
   Genes: OGAPODRAFT_9853 or OGAPODRAFT_15714

10. ubiquinol-6 cytochrome c reductase, EC 1.10.2.2
   2 H+ [mitochondrion] + Ubiquinol-6 [mitochondrion] + 2 Ferricytochrome c [mitochondrion] => Ubiquinone-6 [mitochondrion] + 4 H+ [mitochondrial intermembrane space] + 2 Ferrocytochrome C [mitochondrion]
   Genes: OGAPODRAFT_15283 and OGAPODRAFT_8287 and OGAPODRAFT_8287 and OGAPODRAFT_52470 and OGAPODRAFT_83364

11. Cytochrome c peroxidase, mitochondrial, EC 1.11.1.5
   2 H+ + 2 Ferrocytochrome C + H2O2 => 2 H2O + 2 Ferricytochrome c  (mitochondrion)
   Genes: OGAPODRAFT_16567 or OGAPODRAFT_83364

12. cytochrome c oxidase, mitochondrial, EC 1.9.3.1
   8 H+ [mitochondrion] + 4 Ferrocytochrome C [mitochondrion] + Oxygen [mitochondrion] => 4 H+ [mitochondrial intermembrane space] + 2 H2O [mitochondrion] + 4 Ferricytochrome c [mitochondrion]
   Genes: OGAPODRAFT_15607 and OGAPODRAFT_25578 and OGAPODRAFT_92540 and OGAPODRAFT_16538 and OGAPODRAFT_93190 and OGAPODRAFT_23094 and OGAPODRAFT_25304 and OGAPODRAFT_8102 and OGAPODRAFT_9007 and OGAPODRAFT_86869 and OGAPODRAFT_13381 and OGAPODRAFT_83364

Genes: OGAPODRAFT_16417, OGAPODRAFT_23179, OGAPODRAFT_24356, OGAPODRAFT_91895, OGAPODRAFT_6624, OGAPODRAFT_15277, OGAPODRAFT_95905, OGAPODRAFT_77844, OGAPODRAFT_97752, OGAPODRAFT_15223, OGAPODRAFT_16189, OGAPODRAFT_93707, OGAPODRAFT_77703, OGAPODRAFT_16110, OGAPODRAFT_6084, OGAPODRAFT_93381, OGAPODRAFT_16302, OGAPODRAFT_16084, OGAPODRAFT_93248, OGAPODRAFT_92513, OGAPODRAFT_8819, OGAPODRAFT_77330, OGAPODRAFT_78092, OGAPODRAFT_15283, OGAPODRAFT_8287, OGAPODRAFT_52470, OGAPODRAFT_83364, OGAPODRAFT_16736, OGAPODRAFT_16472, OGAPODRAFT_15060, OGAPODRAFT_15795, OGAPODRAFT_15185, OGAPODRAFT_15287, OGAPODRAFT_15710, OGAPODRAFT_83418, OGAPODRAFT_98358, OGAPODRAFT_13298, OGAPODRAFT_94910, OGAPODRAFT_16749, OGAPODRAFT_17375, OGAPODRAFT_15376, OGAPODRAFT_15252, OGAPODRAFT_16932, OGAPODRAFT_9364, OGAPODRAFT_15880, OGAPODRAFT_95423, OGAPODRAFT_16047, OGAPODRAFT_15872, OGAPODRAFT_7070, OGAPODRAFT_45471, OGAPODRAFT_94801, OGAPODRAFT_15295, OGAPODRAFT_16753, OGAPODRAFT_16531, OGAPODRAFT_99253, OGAPODRAFT_102895, OGAPODRAFT_15471, OGAPODRAFT_15785, OGAPODRAFT_7791, OGAPODRAFT_9853, OGAPODRAFT_15714, OGAPODRAFT_16567, OGAPODRAFT_15607, OGAPODRAFT_25578, OGAPODRAFT_92540, OGAPODRAFT_16538, OGAPODRAFT_93190, OGAPODRAFT_23094, OGAPODRAFT_25304, OGAPODRAFT_8102, OGAPODRAFT_9007, OGAPODRAFT_86869, OGAPODRAFT_13381